KBase model GCF_000196015.1: Citric Acid Cycle
Organism: Cupriavidus metallidurans CH34
3 reactions and 6 genes.
The model file names no subsystems; reactions are grouped by the subsystem or pathway that their identifiers have in BiGG, VMH, KEGG or MetaCyc, so a group may be only a fragment of its pathway.

1. fumarate reductase, EC 1.3.99.1
   Fumarate + 2-Demethylmenaquinol 8 <-> Succinate + 2-Demethylmenaquinone 8  (cytosol)
   Genes: (RMET_RS22350 and RMET_RS12465) or (RMET_RS12475 and RMET_RS12470) or (RMET_RS12460 and RMET_RS22350 and RMET_RS12465)

2. fumarate reductase, EC 1.3.99.1
   Fumarate + Menaquinol 8 <-> Succinate + Menaquinone 8  (cytosol)
   Genes: (RMET_RS22350 and RMET_RS12465) or (RMET_RS12475 and RMET_RS12470) or (RMET_RS12460 and RMET_RS22350 and RMET_RS12465)

3. Malate dehydrogenase (menaquinone 8 as acceptor), EC 1.1.99.16
   L-Malate + Menaquinone 8 -> Oxaloacetate + Menaquinol 8  (cytosol)
   Genes: RMET_RS22375

Genes: RMET_RS22350, RMET_RS12465, RMET_RS12475, RMET_RS12470, RMET_RS12460, RMET_RS22375